242750.0 (lanl/friendlyNets): Amino sugar and nucleotide sugar metabolism
Organism: Hallella bergensis
9 reactions and 9 genes.
The model file names no subsystems; reactions are grouped by the subsystem or pathway that their identifiers have in BiGG, VMH, KEGG or MetaCyc, so a group may be only a fragment of its pathway.

- NADP + UDP-MurNAc <-> UDP-N-acetylglucosamine enolpyruvate + NADPH + H+ in the cytosol. UDP-N-acetylmuramate:NADP+ oxidoreductase (EC 1.1.1.158, 1.3.1.98), encoded by EFA43694.1.
- N-Acetyl-D-glucosamine <-> N-Acetyl-D-mannosamine in the cytosol. N-acetyl-D-glucosamine 2-epimerase (EC 2.7.1.59, 5.1.3.8), encoded by EFA45408.1.
- D-Glucosamine1-phosphate <-> D-Glucosamine phosphate in the cytosol. D-Glucosamine 1-phosphate 1,6-phosphomutase (EC 5.4.2.10), encoded by EFA45469.1.
- D-Glucosamine phosphate + H2O -> NH3 + D-fructose-6-phosphate in the cytosol. D-glucosamine-6-phosphate aminohydrolase (ketol isomerizing) (EC 3.5.99.6), encoded by EFA43402.1 or EFA43327.1 or EFA43326.1.
- Acetyl-CoA + D-Glucosamine1-phosphate -> N-Acetyl-D-glucosamine1-phosphate + CoA + H+ in the cytosol. Acetyl-CoA:D-glucosamine-1-phosphate N-acetyltransferase (EC 2.3.1.157), no gene assigned.
- UTP + N-Acetyl-D-glucosamine1-phosphate -> PPi + UDP-N-acetylglucosamine in the cytosol. UTP:N-acetyl-alpha-D-glucosamine-1-phosphate uridylyltransferase (EC 2.7.7.23), no gene assigned.
- H2O + UDP-N-acetylglucosamine -> N-Acetyl-D-mannosamine + UDP in the cytosol. UDP-N-acetyl-D-glucosamine 2-epimerase (EC 3.2.1.183, 5.1.3.14), encoded by EFA43740.1 or EFA43892.1.
- UDP-N-acetylglucosamine <-> UDP-N-acetyl-D-mannosamine in the cytosol. UDP-N-acetyl-D-glucosamine 2-epimerase (EC 5.1.3.14), encoded by EFA43740.1 or EFA43892.1.
- UDP-N-acetylglucosamine + Phosphoenolpyruvate -> Phosphate + UDP-N-acetylglucosamine enolpyruvate in the cytosol. Phosphoenolpyruvate:UDP-N-acetyl-D-glucosamine 1-carboxyvinyl-transferase (EC 2.5.1.7), encoded by EFA45069.1.

Genes: EFA43740.1, EFA43892.1, EFA43402.1, EFA43327.1, EFA43326.1, EFA43694.1, EFA45069.1, EFA45408.1, EFA45469.1